Biosynthesis of secondary metabolites - Gaoshiqia hydrogeniformans (part 2 of 2)
KEGG pathway ghy01110
Organism: Gaoshiqia hydrogeniformans (Prokaryotes > Bacteria > Bacteroidota > Gaoshiqia)
The steps and any description are KEGG's general ones. This genome's genes are matched to them by orthology.
Only part of this genome's gene assignments is listed here.

[Further reactions]
LL-2,6-Diaminoheptanedioate <=> meso-2,6-Diaminoheptanedioate (R02735, EC 5.1.1.7). Catalysed by diaminopimelate epimerase: dapF (ACOIT5_04810).
meso-2,6-Diaminoheptanedioate <=> L-Lysine. meso-2,6-Diaminoheptanedioate <=> L-Lysine + CO2 (R00451, EC 4.1.1.20). Catalysed by diaminopimelate decarboxylase: ACOIT5_04815.
2-Dehydro-3-deoxy-D-arabino-heptonate 7-phosphate <=> 3-Dehydroquinate. 2-Dehydro-3-deoxy-D-arabino-heptonate 7-phosphate <=> 3-Dehydroquinate + Orthophosphate (R03083, EC 4.2.3.4). Catalysed by 3-dehydroquinate synthase: aroB (ACOIT5_10695).
3-Dehydroquinate <=> 3-Dehydroshikimate. 3-Dehydroquinate <=> 3-Dehydroshikimate + H2O (R03084, EC 4.2.1.10). Catalysed by 3-dehydroquinate dehydratase II: aroQ (ACOIT5_15690).
5-O-(1-Carboxyvinyl)-3-phosphoshikimate <=> Chorismate. 5-O-(1-Carboxyvinyl)-3-phosphoshikimate <=> Chorismate + Orthophosphate (R01714, EC 4.2.3.5). Catalysed by chorismate synthase: aroC (ACOIT5_17345).
(R)-5-Diphosphomevalonate <=> Isopentenyl diphosphate. ATP + (R)-5-Diphosphomevalonate <=> ADP + Orthophosphate + Isopentenyl diphosphate + CO2 (R01121, EC 4.1.1.33). Catalysed by diphosphomevalonate decarboxylase: mvaD (ACOIT5_10790).
L-Tryptophan <=> Tryptamine. L-Tryptophan <=> Tryptamine + CO2 (R00685, EC 4.1.1.105, 4.1.1.28). Catalysed by aromatic-L-amino-acid/L-tryptophan decarboxylase: ACOIT5_02580, ACOIT5_03635.
(S)-Malate <=> Oxaloacetate. (S)-Malate + NAD+ <=> Oxaloacetate + NADH + H+ (R00342, EC 1.1.1.37). Catalysed by malate dehydrogenase: mdh (ACOIT5_10455).
Anthranilate <=> N-(5-Phospho-D-ribosyl)anthranilate. N-(5-Phospho-D-ribosyl)anthranilate + Diphosphate <=> Anthranilate + 5-Phospho-alpha-D-ribose 1-diphosphate (R01073, EC 2.4.2.18). Catalysed by anthranilate phosphoribosyltransferase: trpD (ACOIT5_08340).
Indoleglycerol phosphate <=> L-Tryptophan. L-Serine + Indoleglycerol phosphate <=> L-Tryptophan + D-Glyceraldehyde 3-phosphate + H2O (R02722, EC 4.2.1.20). Catalysed by tryptophan synthase alpha chain: trpA.
Phenylpyruvate <=> L-Phenylalanine. L-Phenylalanine + 2-Oxoglutarate <=> Phenylpyruvate + L-Glutamate (R00694, EC 2.6.1.9). Catalysed by histidinol-phosphate aminotransferase: hisC.
Acyl-carrier protein + Malonyl-CoA <=> Malonyl-[acyl-carrier protein]. Malonyl-CoA + Acyl-carrier protein <=> CoA + Malonyl-[acyl-carrier protein] (R01626, EC 2.3.1.39). Catalysed by [acyl-carrier-protein] S-malonyltransferase: fabD (ACOIT5_19710).
Acetyl-CoA <=> Malonyl-CoA. ATP + Acetyl-CoA + HCO3- <=> ADP + Orthophosphate + Malonyl-CoA (R00742, EC 6.4.1.2). Catalysed by acetyl-CoA carboxylase, biotin carboxylase subunit: accC (ACOIT5_15760).
cis-beta-D-Glucosyl-2-hydroxycinnamate <=> cis-2-Hydroxycinnamate. cis-beta-D-Glucosyl-2-hydroxycinnamate + H2O <=> cis-2-Hydroxycinnamate + D-Glucose (R04998, EC 3.2.1.21). Catalysed by beta-glucosidase: bglX (ACOIT5_06630), xyl3A (ACOIT5_20725).
Malonyl-CoA <=> Dodecanoyl-[acyl-carrier protein]. Malonyl-CoA + Acetyl-CoA <=> Dodecanoyl-[acyl-carrier protein] (R11671). Catalysed by [acyl-carrier-protein] S-malonyltransferase: fabD.
Oxaloacetate <=> Phosphoenolpyruvate. ATP + Oxaloacetate <=> ADP + Phosphoenolpyruvate + CO2 (R00341, EC 4.1.1.49). Catalysed by phosphoenolpyruvate carboxykinase (ATP): pckA (ACOIT5_15680).
Pyruvate <=> Acetyl-CoA. Pyruvate + CoA + NAD+ <=> Acetyl-CoA + CO2 + NADH + H+ (R00209, EC 1.2.1.104). Catalysed by dihydrolipoyl dehydrogenase: lpdA.
Pyruvate <=> Acetyl-CoA. 2 Reduced ferredoxin + Acetyl-CoA + CO2 + 2 H+ <=> 2 Oxidized ferredoxin + Pyruvate + CoA (R01196, EC 1.2.7.1). Catalysed by pyruvate-ferredoxin/flavodoxin oxidoreductase: nifJ (ACOIT5_19295).
Sinapyl alcohol <=> Syringyl lignin (R03919, EC 1.11.1.21). Catalysed by catalase-peroxidase: katG (ACOIT5_04225).
3,4-Dihydroxy-L-phenylalanine <=> Dopamine. 3,4-Dihydroxy-L-phenylalanine <=> Dopamine + CO2 (R02080, EC 4.1.1.28). Catalysed by aromatic-L-amino-acid/L-tryptophan decarboxylase: ACOIT5_02580, ACOIT5_03635.
L-Tyrosine <=> 3-(4-Hydroxyphenyl)pyruvate. L-Tyrosine + 2-Oxoglutarate <=> 3-(4-Hydroxyphenyl)pyruvate + L-Glutamate (R00734, EC 2.6.1.9). Catalysed by histidinol-phosphate aminotransferase: hisC.
L-Tyrosine <=> Tyramine. L-Tyrosine <=> Tyramine + CO2 (R00736, EC 4.1.1.28). Catalysed by aromatic-L-amino-acid/L-tryptophan decarboxylase: ACOIT5_02580, ACOIT5_03635.
Coniferyl alcohol <=> Guaiacyl lignin (R02596, EC 1.11.1.21). Catalysed by catalase-peroxidase: katG.
4-Coumaryl alcohol <=> p-Hydroxyphenyl lignin (R04007, EC 1.11.1.21). Catalysed by catalase-peroxidase: katG.
Dimethylallyl diphosphate <=> tRNA containing 6-isopentenyladenosine. Dimethylallyl diphosphate + tRNA adenine <=> Diphosphate + tRNA containing 6-isopentenyladenosine (R01122, EC 2.5.1.75). Catalysed by tRNA dimethylallyltransferase: miaA (ACOIT5_03385), miaA (ACOIT5_21005).
2-Oxoglutarate <=> Succinyl-CoA. 2-Oxoglutarate + CoA + NAD+ <=> Succinyl-CoA + CO2 + NADH + H+ (R08549, EC 1.2.1.105). Catalysed by dihydrolipoyl dehydrogenase: lpdA.
L-Glutamate <=> 2-Oxoglutarate. 2 L-Glutamate + NADP+ <=> L-Glutamine + 2-Oxoglutarate + NADPH + H+ (R00114, EC 1.4.1.13). Catalysed by glutamate synthase (NADPH) large chain: gltB (ACOIT5_04295).
L-Glutamate <=> L-Glutamyl 5-phosphate. ATP + L-Glutamate <=> ADP + L-Glutamyl 5-phosphate (R00239, EC 2.7.2.11). Catalysed by glutamate 5-kinase: proB (ACOIT5_10875).
N-Acetyl-L-glutamate <=> N-Acetyl-L-glutamate 5-phosphate. ATP + N-Acetyl-L-glutamate <=> ADP + N-Acetyl-L-glutamate 5-phosphate (R02649, EC 2.7.2.8). Catalysed by acetylglutamate kinase: argB (ACOIT5_10890).
Uroporphyrinogen I <=> Coproporphyrinogen I. Uroporphyrinogen I <=> Coproporphyrinogen I + 4 CO2 (R04972, EC 4.1.1.37). Catalysed by uroporphyrinogen decarboxylase: hemE.
Coproporphyrinogen III <=> Coproporphyrin III. Coproporphyrinogen III + 3 Oxygen <=> Coproporphyrin III + 3 Hydrogen peroxide (R04178, EC 1.3.3.15). Catalysed by protoporphyrinogen/coproporphyrinogen III oxidase: hemG.
3-Phospho-D-glycerate <=> 3-Phospho-D-glyceroyl phosphate. ATP + 3-Phospho-D-glycerate <=> ADP + 3-Phospho-D-glyceroyl phosphate (R01512, EC 2.7.2.3). Catalysed by phosphoglycerate kinase: ACOIT5_04740.
L-Serine <=> Pyruvate. L-Serine <=> Pyruvate + Ammonia (R00220, EC 4.3.1.19). Catalysed by threonine dehydratase: ilvA (ACOIT5_04660).
O-Phospho-L-serine <=> 3-Phosphonooxypyruvate. O-Phospho-L-serine + 2-Oxoglutarate <=> 3-Phosphonooxypyruvate + L-Glutamate (R04173, EC 2.6.1.52). Catalysed by phosphoserine aminotransferase: serC (ACOIT5_20115).
L-Homocysteine <=> L-Methionine. 5-Methyltetrahydrofolate + L-Homocysteine <=> Tetrahydrofolate + L-Methionine (R00946, EC 2.1.1.13). Catalysed by 5-methyltetrahydrofolate--homocysteine methyltransferase: metH (ACOIT5_07210).
2-(2'-Methylthio)ethylmalic acid <=> 3-(2'-Methylthio)ethylmalic acid (R08620, EC 4.2.1.170). Catalysed by 3-isopropylmalate/(R)-2-methylmalate dehydratase large subunit: leuC.
2-Phospho-D-glycerate <=> Phosphoenolpyruvate. 2-Phospho-D-glycerate <=> Phosphoenolpyruvate + H2O (R00658, EC 4.2.1.11). Catalysed by enolase 1/2/3: eno (ACOIT5_00785).
2-Phospho-D-glycerate <=> 3-Phospho-D-glycerate (R01518, EC 5.4.2.12). Catalysed by 2,3-bisphosphoglycerate-independent phosphoglycerate mutase: gpmI (ACOIT5_12380); 2,3-bisphosphoglycerate-independent phosphoglycerate mutase: ACOIT5_17900.
Ammonia <=> L-Glutamine. L-Glutamine + H2O <=> L-Glutamate + Ammonia (R00256, EC 6.3.5.5). Catalysed by carbamoyl-phosphate synthase large subunit: carB; carbamoyl-phosphate synthase small subunit: carA.
ATP + Glycerol <=> ADP + sn-Glycerol 3-phosphate (R00847, EC 2.7.1.30). Catalysed by glycerol kinase: glpK (ACOIT5_14550), glpK (ACOIT5_22375).
ADP <=> ATP. ATP + NDP <=> ADP + Nucleoside triphosphate (R00331, EC 2.7.4.6). Catalysed by nucleoside-diphosphate kinase: ndk (ACOIT5_16095).
L-Ornithine <=> L-Glutamate 5-semialdehyde. L-Ornithine + 2-Oxoglutarate <=> L-Glutamate 5-semialdehyde + L-Glutamate (R00667, EC 2.6.1.13). Catalysed by ornithine--oxo-acid transaminase: rocD (ACOIT5_18650).
N-Acetyl-L-glutamate 5-semialdehyde <=> N-Acetyl-L-glutamate 5-phosphate. N-Acetyl-L-glutamate 5-semialdehyde + Orthophosphate + NADP+ <=> N-Acetyl-L-glutamate 5-phosphate + NADPH + H+ (R03443, EC 1.2.1.38). Catalysed by N-acetyl-gamma-glutamyl-phosphate reductase: argC (ACOIT5_10860).
D-Ribulose 5-phosphate <=> D-Xylulose 5-phosphate (R01529, EC 5.1.3.1). Catalysed by ribulose-phosphate 3-epimerase: rpe (ACOIT5_15140).
2-Polyprenyl-6-methoxy-1,4-benzoquinone <=> 2-Polyprenyl-3-methyl-6-methoxy-1,4-benzoquinone. 2-Polyprenyl-6-methoxy-1,4-benzoquinone + S-Adenosyl-L-methionine <=> 2-Polyprenyl-3-methyl-6-methoxy-1,4-benzoquinone + S-Adenosyl-L-homocysteine (R08774). Catalysed by demethylmenaquinone methyltransferase / 2-methoxy-6-polyprenyl-1,4-benzoquinol methylase: ubiE.
D-Fructose 1,6-bisphosphate <=> Glycerone phosphate + D-Glyceraldehyde 3-phosphate (R01068, EC 4.1.2.13). Catalysed by fructose-bisphosphate aldolase, class II: fbaA (ACOIT5_03230).
D-Glyceraldehyde 3-phosphate <=> Glycerone phosphate (R01015, EC 5.3.1.1). Catalysed by triosephosphate isomerase (TIM): tpiA (ACOIT5_15880).
D-Glyceraldehyde 3-phosphate <=> 3-Phospho-D-glyceroyl phosphate. D-Glyceraldehyde 3-phosphate + Orthophosphate + NAD+ <=> 3-Phospho-D-glyceroyl phosphate + NADH + H+ (R01061, EC 1.2.1.12). Catalysed by glyceraldehyde 3-phosphate dehydrogenase (phosphorylating): gap (ACOIT5_03370).
D-Ribose 5-phosphate <=> D-Ribulose 5-phosphate (R01056, EC 5.3.1.6). Catalysed by ribose 5-phosphate isomerase B: rpiB (ACOIT5_07480).
2-Oxoadipate <=> Glutaryl-CoA. 2-Oxoadipate + CoA + NAD+ <=> Glutaryl-CoA + CO2 + NADH + H+ (R01933, EC 1.2.1.-). Catalysed by dihydrolipoyl dehydrogenase: lpdA.
Indole <=> L-Tryptophan. L-Serine + Indole <=> L-Tryptophan + H2O (R00674, EC 4.2.1.20). Catalysed by tryptophan synthase alpha chain: trpA.
L-Arginine <=> Agmatine. L-Arginine <=> Agmatine + CO2 (R00566, EC 4.1.1.19). Catalysed by arginine decarboxylase: speA (ACOIT5_04265).
N1-[(S)-3-amino-3-carboxypropyl]agmatine <=> N1-(3-Aminopropyl)agmatine. N1-[(S)-3-amino-3-carboxypropyl]agmatine <=> N1-(3-Aminopropyl)agmatine + CO2 (R13284, EC 4.1.1.127). Catalysed by carboxyaminopropylagmatine decarboxylase: nspC (ACOIT5_00995).
alpha-D-Glucose 6-phosphate <=> beta-D-Glucose 6-phosphate (R02739, EC 5.3.1.9). Catalysed by glucose-6-phosphate isomerase: ACOIT5_04410.
beta-D-Glucose 6-phosphate <=> D-Glucono-1,5-lactone 6-phosphate. beta-D-Glucose 6-phosphate + NADP+ <=> D-Glucono-1,5-lactone 6-phosphate + NADPH + H+ (R02736, EC 1.1.1.363, 1.1.1.49). Catalysed by glucose-6-phosphate 1-dehydrogenase: zwf (ACOIT5_22075).
D-Glucono-1,5-lactone 6-phosphate <=> 6-Phospho-D-gluconate. D-Glucono-1,5-lactone 6-phosphate + H2O <=> 6-Phospho-D-gluconate (R02035, EC 3.1.1.31). Catalysed by 6-phosphogluconolactonase: pgl (ACOIT5_22080).
6-Phospho-D-gluconate <=> D-Ribulose 5-phosphate. 6-Phospho-D-gluconate + NADP+ <=> D-Ribulose 5-phosphate + CO2 + NADPH + H+ (R01528, EC 1.1.1.44). Catalysed by 6-phosphogluconate dehydrogenase: gnd (ACOIT5_17590).
6-Phospho-D-gluconate <=> D-Ribulose 5-phosphate. 6-Phospho-D-gluconate + NAD+ <=> D-Ribulose 5-phosphate + CO2 + NADH + H+ (R10221, EC 1.1.1.343). Catalysed by 6-phosphogluconate dehydrogenase: gnd.
beta-D-Glucose 6-phosphate <=> D-Glucono-1,5-lactone 6-phosphate. beta-D-Glucose 6-phosphate + NAD+ <=> D-Glucono-1,5-lactone 6-phosphate + NADH + H+ (R10907, EC 1.1.1.363). Catalysed by glucose-6-phosphate 1-dehydrogenase: zwf.
alpha-D-Glucose 6-phosphate <=> beta-D-Fructose 6-phosphate (R02740, EC 5.3.1.9). Catalysed by glucose-6-phosphate isomerase: ACOIT5_04410.
alpha-D-Glucose 6-phosphate <=> D-Fructose 6-phosphate (R13199, EC 5.3.1.9). Catalysed by glucose-6-phosphate isomerase: ACOIT5_04410.
D-Glucose 6-phosphate <=> D-Fructose 6-phosphate (R00771, EC 5.3.1.9). Catalysed by glucose-6-phosphate isomerase: ACOIT5_04410.
2-Deoxy-scyllo-inosose <=> 2-Deoxy-scyllo-inosamine. 2-Deoxy-scyllo-inosose + L-Glutamine <=> 2-Deoxy-scyllo-inosamine + 2-Oxoglutaramate (R08890, EC 2.6.1.100). Catalysed by L-glutamine:2-deoxy-scyllo-inosose/3-amino-2,3-dideoxy-scyllo-inosose aminotransferase: ACOIT5_15375.
3-Amino-2,3-dideoxy-scyllo-inosose <=> 2-Deoxystreptamine. 3-Amino-2,3-dideoxy-scyllo-inosose + L-Glutamine <=> 2-Deoxystreptamine + 2-Oxoglutaramate (R08891, EC 2.6.1.101). Catalysed by L-glutamine:2-deoxy-scyllo-inosose/3-amino-2,3-dideoxy-scyllo-inosose aminotransferase: ACOIT5_15375.
Starch <=> D-Glucose 1-phosphate. Starch + Orthophosphate <=> Amylose + D-Glucose 1-phosphate (R02111, EC 2.4.1.1). Catalysed by 4-alpha-glucanotransferase: malQ (ACOIT5_18310); pullulanase: pulA (ACOIT5_10015).
L-Homoserine <=> O-Succinyl-L-homoserine. Succinyl-CoA + L-Homoserine <=> CoA + O-Succinyl-L-homoserine (R01777, EC 2.3.1.46). Catalysed by homoserine O-succinyltransferase/O-acetyltransferase: metA (ACOIT5_01395).
Succinate <=> Succinyl-CoA. ATP + Succinate + CoA <=> ADP + Orthophosphate + Succinyl-CoA (R00405, EC 6.2.1.5). Catalysed by succinyl-CoA synthetase alpha subunit: sucD (ACOIT5_04210); succinyl-CoA synthetase beta subunit: sucC (ACOIT5_04205).
L-Threonine <=> 2-Oxobutanoate. L-Threonine <=> 2-Oxobutanoate + Ammonia (R00996, EC 4.3.1.19). Catalysed by threonine dehydratase: ilvA.
Fe-coproporphyrin III <=> Coproporphyrin III. Fe-coproporphyrin III + 2 H+ <=> Coproporphyrin III + Fe2+ (R11329, EC 4.99.1.9). Catalysed by protoporphyrin/coproporphyrin ferrochelatase: hemH.
AMP <=> ADP. ATP + AMP <=> 2 ADP (R00127, EC 2.7.4.3). Catalysed by adenylate kinase: ACOIT5_11495.
IMP <=> 1-(5'-Phosphoribosyl)-5-formamido-4-imidazolecarboxamide. IMP + H2O <=> 1-(5'-Phosphoribosyl)-5-formamido-4-imidazolecarboxamide (R01127, EC 3.5.4.10). Catalysed by phosphoribosylaminoimidazolecarboxamide formyltransferase / IMP cyclohydrolase: purH (ACOIT5_11120).
IMP <=> Xanthosine 5'-phosphate. IMP + NAD+ + H2O <=> Xanthosine 5'-phosphate + NADH + H+ (R01130, EC 1.1.1.205). Catalysed by IMP dehydrogenase: ACOIT5_17090.
Xanthosine 5'-phosphate <=> Xanthosine. Xanthosine 5'-phosphate + H2O <=> Xanthosine + Orthophosphate (R02719, EC 3.1.3.5). Catalysed by 5'/3'-nucleotidase: surE (ACOIT5_13125).
L-Asparagine <=> L-Aspartate. ATP + L-Aspartate + Ammonia <=> AMP + Diphosphate + L-Asparagine (R00483, EC 6.3.1.1). Catalysed by aspartate--ammonia ligase: asnA (ACOIT5_16155).
L-Asparagine <=> L-Aspartate. L-Asparagine + H2O <=> L-Aspartate + Ammonia (R00485, EC 3.5.1.1). Catalysed by L-asparaginase: ACOIT5_10745.
Sulfate <=> Adenylyl sulfate. ATP + Sulfate <=> Diphosphate + Adenylyl sulfate (R00529, EC 2.7.7.4). Catalysed by sulfate adenylyltransferase subunit 1: cysN (ACOIT5_14370); sulfate adenylyltransferase subunit 2: cysD (ACOIT5_14375).
L-Asparagine <=> L-Aspartate. ATP + L-Aspartate + L-Glutamine + H2O <=> AMP + Diphosphate + L-Asparagine + L-Glutamate (R00578, EC 6.3.5.4). Catalysed by asparagine synthase (glutamine-hydrolysing): asnB (ACOIT5_13920).
N-Acetylornithine <=> L-Ornithine. N-Acetylornithine + H2O <=> Acetate + L-Ornithine (R00669, EC 3.5.1.16). Catalysed by acetylornithine deacetylase: ACOIT5_04270.
Bilirubin beta-diglucuronide <=> D-Urobilinogen. Bilirubin beta-diglucuronide + 2 H2O + 3 Reduced acceptor <=> D-Urobilinogen + 2 D-Glucuronate + 3 Acceptor (R04979, EC 3.2.1.31). Catalysed by beta-glucuronidase: ACOIT5_14900.
Prunasin <=> Mandelonitrile. Prunasin + H2O <=> Mandelonitrile + D-Glucose (R02558, EC 3.2.1.21). Catalysed by beta-glucosidase: bglX, xyl3A.
Prunasin <=> Amygdalin. Prunasin + D-Glucose <=> Amygdalin + H2O (R02985, EC 3.2.1.21). Catalysed by beta-glucosidase: bglX, xyl3A.
5-Phosphoribosylamine <=> 5'-Phosphoribosylglycinamide. ATP + 5-Phosphoribosylamine + Glycine <=> ADP + Orthophosphate + 5'-Phosphoribosylglycinamide (R04144, EC 6.3.4.13). Catalysed by phosphoribosylamine---glycine ligase: purD (ACOIT5_08285).
5'-Phosphoribosyl-N-formylglycinamide <=> 2-(Formamido)-N1-(5'-phosphoribosyl)acetamidine. ATP + 5'-Phosphoribosyl-N-formylglycinamide + L-Glutamine + H2O <=> ADP + Orthophosphate + 2-(Formamido)-N1-(5'-phosphoribosyl)acetamidine + L-Glutamate (R04463, EC 6.3.5.3). Catalysed by phosphoribosylformylglycinamidine synthase: purL (ACOIT5_15870).
5-Carboxyamino-1-(5-phospho-D-ribosyl)imidazole <=> 1-(5-Phospho-D-ribosyl)-5-amino-4-imidazolecarboxylate (R07405, EC 5.4.99.18). Catalysed by 5-(carboxyamino)imidazole ribonucleotide mutase: purE (ACOIT5_11485).
1-(5'-Phosphoribosyl)-5-amino-4-(N-succinocarboxamide)-imidazole <=> 1-(5'-Phosphoribosyl)-5-amino-4-imidazolecarboxamide. 1-(5'-Phosphoribosyl)-5-amino-4-(N-succinocarboxamide)-imidazole <=> Fumarate + 1-(5'-Phosphoribosyl)-5-amino-4-imidazolecarboxamide (R04559, EC 4.3.2.2). Catalysed by adenylosuccinate lyase: purB (ACOIT5_21250).
1-(5'-Phosphoribosyl)-5-amino-4-imidazolecarboxamide <=> 1-(5'-Phosphoribosyl)-5-formamido-4-imidazolecarboxamide. 10-Formyltetrahydrofolate + 1-(5'-Phosphoribosyl)-5-amino-4-imidazolecarboxamide <=> Tetrahydrofolate + 1-(5'-Phosphoribosyl)-5-formamido-4-imidazolecarboxamide (R04560, EC 2.1.2.3). Catalysed by phosphoribosylaminoimidazolecarboxamide formyltransferase / IMP cyclohydrolase: purH.
2-Octaprenyl-6-methoxy-1,4-benzoquinone <=> 2-Octaprenyl-3-methyl-6-methoxy-1,4-benzoquinone. 2-Octaprenyl-6-methoxy-1,4-benzoquinone + S-Adenosyl-L-methionine <=> 2-Octaprenyl-3-methyl-6-methoxy-1,4-benzoquinone + S-Adenosyl-L-homocysteine (R04990). Catalysed by demethylmenaquinone methyltransferase / 2-methoxy-6-polyprenyl-1,4-benzoquinol methylase: ubiE.
Sucrose <=> D-Fructose. Sucrose + H2O <=> D-Fructose + D-Glucose (R00801, EC 3.2.1.20). Catalysed by alpha-glucosidase: ACOIT5_19835.
Enzyme N6-(dihydrolipoyl)lysine + NAD+ <=> Enzyme N6-(lipoyl)lysine + NADH + H+ (R07618, EC 1.8.1.4). Catalysed by dihydrolipoyl dehydrogenase: lpdA.

[Other genes on the map]
ppdK (ACOIT5_19225): pyruvate, orthophosphate dikinase [K01006; EC 2.7.9.1]
ACOIT5_08190: carbon-nitrogen hydrolase [K12251; EC 3.5.1.53]

[Modules complete in this genome]
Lysine biosynthesis, DAP aminotransferase pathway, aspartate => lysine (M00527)
Valine/isoleucine biosynthesis, pyruvate => valine / 2-oxobutanoate => isoleucine (M00019)
Cysteine biosynthesis, serine => cysteine (M00021)
Tryptophan biosynthesis, chorismate => tryptophan (M00023)
Histidine biosynthesis, PRPP => histidine (M00026)
Pantothenate biosynthesis, valine/L-aspartate => pantothenate (M00119)
Heme biosynthesis, plants and bacteria, glutamate => heme (M00121)
C5 isoprenoid biosynthesis, non-mevalonate pathway (M00096)
Leucine biosynthesis, 2-oxoisovalerate => 2-oxoisocaproate (M00432)
dTDP-L-Rha biosynthesis, Glc-1P => dTDP-L-Rha (M00793)
